Cardiolipin Biosynthesis CL(14:1(11Z)/14:1(9Z)/14:1(9Z)/24:0) (SMP0008674, PW009532)

Organism: Saccharomyces cerevisiae
Category: Metabolic

Summary:
The biosynthesis of cardiolipin (CL) begins in the endoplasmic reticulum. Glycerone phosphate interacts with an NADPH resulting in the release of NADP and glycerol 3-phosphate. Glycerol 3-phosphate reacts with glycerol-3-phosphate O-acyltransferase resulting in the release of 1-acyl-sn-glycerol 3-phosphate (lysophosphatidic acid or LysoPA). The resulting compound reacts with an acyl-CoA via lysophosphatidate acyltransferase, resulting in the release of a phosphatidic acid (PA or 1,2-diacyl-sn-glycerol 3-phosphate). Phosphatidic acid is transported to the mitochondrial outer membrane. Once in, it gets transported into the mitochondrial inner membrane. The phosphatidic acid reacts with cytidine triphosphate through a phosphatidate cytidyltransferase resulting in the release of a CDP-diacylglycerol (CDP-DG). The resulting compound reacts with a glycerol 3-phosphate through a CDP-diacylglycerol-glycerol-3-phosphate 3-phosphatidyltransferase resulting in the release of cytidine monophosphate and phosphatidylglycerophosphate (PGP). PGP reacts with phosphatidylglycerophosphatase GEP4 resulting in the release of phosphatidylglycerol (PG). PG reacts with a CDP-DG through a cardiolipin synthase resulting in the release of CL and cytidine monophosphate. Cardiolipin remodelling begins with the removal of an acyl chain to form 1-monolysocardiolipin (1-MLCL) via the lipase Cld1p. This is followed by the enzyme Taz1p transferring an acyl chain from a phospholipid (e.g. phosphatidylcholine) to reform cardiolipin.

Steps:
1. Hydrogen Ion + Glycerone phosphate + NADPH => NADP + Glycerol 3-phosphate
2. (2E)-Hexadecenoyl-CoA + Glycerol 3-phosphate => Coenzyme A + 1-palmitoylglycerol 3-phosphate; enzyme: Glycerol-3-phosphate O-acyltransferase (GPT2, SCT1)
3. Palmityl-CoA + 1-palmitoylglycerol 3-phosphate => Coenzyme A + PA(14:1(11Z)/14:1(9Z)); enzyme: oleoyl-CoA: lysophosphatidate acyltransferase (LOA1, ALE1, TGL4, SLC1, TGL5)
4. Transport: PA(14:1(11Z)/14:1(9Z)) [Mitochondrial Outer Membrane] => PA(14:1(11Z)/14:1(9Z)) [Inner Membrane]; transporter: Ups1/Mdm35p heterodimer (UPS1, MDM35)
5. Transport: PA(14:1(11Z)/14:1(9Z)) [Endoplasmic Reticulum] => PA(14:1(11Z)/14:1(9Z)) [Mitochondrial Outer Membrane]; transporter: ERMES COMPLEX (MMM1, MDM12, MDM10, MDM34)
6. PA(14:1(11Z)/14:1(9Z)) + Cytidine triphosphate + Hydrogen Ion => CDP-DG(14:1(11Z)/14:1(9Z)) + Pyrophosphate; enzyme: Phosphatidate cytidylyltransferase (CDS1, TAM41); EC 2.7.7.41
7. CDP-DG(14:1(11Z)/14:1(9Z)) + Glycerol 3-phosphate => Cytidine monophosphate + PGP(16:0/16:0) + Hydrogen Ion; enzyme: CDP-diacylglycerol--glycerol-3-phosphate 3-phosphatidyltransferase (PGS1); EC 2.7.8.5
8. Water + PGP(16:0/16:0) => PG(16:0/16:0) + Phosphate; enzyme: Phosphatidylglycerophosphatase GEP4, mitochondrial (GEP4); EC 3.1.3.27
9. PG(16:0/16:0) + CDP-DG(14:1(9Z)/24:0) => Cytidine monophosphate + CL(14:1(11Z)/14:1(9Z)/14:1(9Z)/24:0) + Hydrogen Ion; enzyme: Cardiolipin synthase (CMP-forming) (CRD1); EC 2.7.8.41
10. CL(14:1(11Z)/14:1(9Z)/14:1(9Z)/24:0) => CL(14:1(11Z)/14:1(9Z)/14:1(9Z)/24:0) (the change is not specified)
11. CL(14:1(11Z)/14:1(9Z)/14:1(9Z)/24:0) => 1-MLCL(0:0/16:0/16:0/16:0); enzyme: lipase Cldp1 (CENPK1137D_3078)
12. 1-MLCL(0:0/16:0/16:0/16:0) => 2-MLCL(16:0/16:0/16:0/0:0)
13. 2-MLCL(16:0/16:0/16:0/0:0) => 2-MLCL(16:0/16:0/16:0/0:0) (the change is not specified)
14. 2-MLCL(16:0/16:0/16:0/0:0) => CL(14:1(11Z)/14:1(9Z)/14:1(9Z)/24:0); enzyme: transacylase Taz1p (CENPK1137D_1833)

Proteins:
Glycerol-3-phosphate O-acyltransferase 2 (GPT2, P36148); Glycerol-3-phosphate O-acyltransferase 1 (SCT1, P32784); acyl-CoA:lyso-phospholipid acyltransferase (ALE1, Q08548); Probable 1-acyl-sn-glycerol-3-phosphate acyltransferase (SLC1, P33333); Lipase 4 (TGL4, P36165); Lysophosphatidic acid:oleoyl-CoA acyltransferase 1 (LOA1, Q06508); Lipase 5 (TGL5, Q12043); CDP-diacylglycerol--glycerol-3-phosphate 3-phosphatidyltransferase (PGS1, P25578); Phosphatidate cytidylyltransferase, mitochondrial (TAM41, P53230); Phosphatidylglycerophosphatase GEP4, mitochondrial (GEP4, P38812); Protein UPS1, mitochondrial (UPS1, Q05776); Mitochondrial distribution and morphology protein 34 (MDM34, P53083); Phosphatidate cytidylyltransferase (CDS1, P38221); Mitochondrial distribution and morphology protein 35 (MDM35, O60200); Maintenance of mitochondrial morphology protein 1 (MMM1, P41800); Mitochondrial distribution and morphology protein 10 (MDM10, P18409); Mitochondrial distribution and morphology protein 12 (MDM12, Q92328); Cardiolipin synthase (CMP-forming) (CRD1, Q07560); lipase Cldp1 (CENPK1137D_3078, N1P9W4); transacylase Taz1p (CENPK1137D_1833, N1NWI7)

Metabolites:
(2E)-Hexadecenoyl-CoA; 1-MLCL(0:0/16:0/16:0/16:0); 1-palmitoylglycerol 3-phosphate; 2-MLCL(16:0/16:0/16:0/0:0); CDP-DG(14:1(11Z)/14:1(9Z)); CDP-DG(14:1(9Z)/24:0); CL(14:1(11Z)/14:1(9Z)/14:1(9Z)/24:0); Coenzyme A; Cytidine monophosphate; Cytidine triphosphate; Glycerol 3-phosphate; Glycerone phosphate; Hydrogen Ion; NADP; NADPH; PA(14:1(11Z)/14:1(9Z)); PG(16:0/16:0); PGP(16:0/16:0); Palmityl-CoA; Phosphate; Pyrophosphate; Water